Pathway: Biosynthesis of amino acids - Clostridioides difficile CD196
KEGG pathway cdc01230
Organism: Clostridioides difficile CD196 (Prokaryotes > Bacteria > Clostridia > Clostridioides)
Projected from a reference pathway through KEGG orthologs, so not all of it need apply to this organism.
Class: Pathway map

## Lysine biosynthesis, succinyl-DAP pathway, aspartate => lysine (module M00016, complete in this genome)
Step 1: L-Aspartate => 4-Phospho-L-aspartate. ATP + L-Aspartate <=> ADP + 4-Phospho-L-aspartate (R00480, EC 2.7.2.4). Catalysed by aspartate kinase: dapG (CD196_1185), lysC (CD196_1918).
Step 2: 4-Phospho-L-aspartate => L-Aspartate 4-semialdehyde. L-Aspartate 4-semialdehyde + Orthophosphate + NADP+ <=> 4-Phospho-L-aspartate + NADPH + H+ (R02291, EC 1.2.1.11). Catalysed by aspartate-semialdehyde dehydrogenase: asd (CD196_3038).
Step 3: L-Aspartate 4-semialdehyde => (2S,4S)-4-Hydroxy-2,3,4,5-tetrahydrodipicolinate. L-Aspartate 4-semialdehyde + Pyruvate <=> (2S,4S)-4-Hydroxy-2,3,4,5-tetrahydrodipicolinate + H2O (R10147, EC 4.3.3.7). Catalysed by 4-hydroxy-tetrahydrodipicolinate synthase: dapA1 (CD196_3037), dapA2 (CD196_3039), CD196_3442.
Step 4: (2S,4S)-4-Hydroxy-2,3,4,5-tetrahydrodipicolinate => 2,3,4,5-Tetrahydrodipicolinate. 2,3,4,5-Tetrahydrodipicolinate + NAD+ + H2O <=> (2S,4S)-4-Hydroxy-2,3,4,5-tetrahydrodipicolinate + NADH + H+ (R04198, EC 1.17.1.8). Catalysed by 4-hydroxy-tetrahydrodipicolinate reductase: dapB1 (CD196_3040), dapB2 (CD196_3043). Alternatively: 2,3,4,5-Tetrahydrodipicolinate + NADP+ + H2O <=> (2S,4S)-4-Hydroxy-2,3,4,5-tetrahydrodipicolinate + NADPH + H+ (R04199, EC 1.17.1.8). Catalysed by 4-hydroxy-tetrahydrodipicolinate reductase: dapB1, dapB2.
Step 5: 2,3,4,5-Tetrahydrodipicolinate => N-Succinyl-2-L-amino-6-oxoheptanedioate. Succinyl-CoA + 2,3,4,5-Tetrahydrodipicolinate + H2O <=> CoA + N-Succinyl-2-L-amino-6-oxoheptanedioate (R04365, EC 2.3.1.117). Catalysed by 2,3,4,5-tetrahydropyridine-2,6-dicarboxylate N-succinyltransferase: dapD (CD196_3041).
Step 6: N-Succinyl-2-L-amino-6-oxoheptanedioate => N-Succinyl-LL-2,6-diaminoheptanedioate. N-Succinyl-LL-2,6-diaminoheptanedioate + 2-Oxoglutarate <=> N-Succinyl-2-L-amino-6-oxoheptanedioate + L-Glutamate (R04475, EC 2.6.1.17). Catalysed by acetylornithine/N-succinyldiaminopimelate aminotransferase: argM (CD196_1901).
Step 7: N-Succinyl-LL-2,6-diaminoheptanedioate => LL-2,6-Diaminoheptanedioate. N-Succinyl-LL-2,6-diaminoheptanedioate + H2O <=> Succinate + LL-2,6-Diaminoheptanedioate (R02734, EC 3.5.1.18). Catalysed by succinyl-diaminopimelate desuccinylase: CD196_0152, CD196_0307, CD196_1852.
Step 8: LL-2,6-Diaminoheptanedioate <=> meso-2,6-Diaminoheptanedioate (R02735, EC 5.1.1.7). Catalysed by diaminopimelate epimerase: dapF (CD196_2430).
Step 9: meso-2,6-Diaminoheptanedioate => L-Lysine. meso-2,6-Diaminoheptanedioate <=> L-Lysine + CO2 (R00451, EC 4.1.1.20). Catalysed by diaminopimelate decarboxylase: CD196_1728, lysA (CD196_1917).

## Glycolysis, core module involving three-carbon compounds (module M00002, complete in this genome)
Step 1: Glycerone phosphate <=> D-Glyceraldehyde 3-phosphate. D-Glyceraldehyde 3-phosphate <=> Glycerone phosphate (R01015, EC 5.3.1.1). Catalysed by triosephosphate isomerase (TIM): tpi (CD196_2982).
Step 2: D-Glyceraldehyde 3-phosphate <=> 3-Phospho-D-glyceroyl phosphate. D-Glyceraldehyde 3-phosphate + Orthophosphate + NAD+ <=> 3-Phospho-D-glyceroyl phosphate + NADH + H+ (R01061, EC 1.2.1.12, 1.2.1.59). Catalysed by glyceraldehyde 3-phosphate dehydrogenase (phosphorylating): gapB (CD196_2984); glyceraldehyde-3-phosphate dehydrogenase (NAD(P)+) (phosphorylating): gapA (CD196_1687). Alternatively: D-Glyceraldehyde 3-phosphate + Orthophosphate + NADP+ <=> 3-Phospho-D-glyceroyl phosphate + NADPH + H+ (R01063, EC 1.2.1.59). Catalysed by glyceraldehyde-3-phosphate dehydrogenase (NAD(P)+) (phosphorylating): gapA.
Step 3: 3-Phospho-D-glyceroyl phosphate <=> 3-Phospho-D-glycerate. ATP + 3-Phospho-D-glycerate <=> ADP + 3-Phospho-D-glyceroyl phosphate (R01512, EC 2.7.2.3). Catalysed by phosphoglycerate kinase: pgK (CD196_2983).
Step 4: 3-Phospho-D-glycerate <=> 2-Phospho-D-glycerate. 2-Phospho-D-glycerate <=> 3-Phospho-D-glycerate (R01518, EC 5.4.2.12). Catalysed by 2,3-bisphosphoglycerate-independent phosphoglycerate mutase: gpmI (CD196_2981).
Step 5: 2-Phospho-D-glycerate <=> Phosphoenolpyruvate. 2-Phospho-D-glycerate <=> Phosphoenolpyruvate + H2O (R00658, EC 4.2.1.11). Catalysed by enolase 1/2/3: eno (CD196_2979).
Step 6: Phosphoenolpyruvate => Pyruvate. ATP + Pyruvate <=> ADP + Phosphoenolpyruvate (R00200, EC 2.7.1.40). Catalysed by pyruvate kinase: pykF (CD196_3170).

## Ornithine biosynthesis, glutamate => ornithine (module M00028, complete in this genome)
Step 1: L-Glutamate => N-Acetyl-L-glutamate. Acetyl-CoA + L-Glutamate <=> CoA + N-Acetyl-L-glutamate (R00259, EC 2.3.1.1). Catalysed by glutamate N-acetyltransferase / amino-acid N-acetyltransferase: argJ (CD196_1903).
Step 2: N-Acetyl-L-glutamate => N-Acetyl-L-glutamate 5-phosphate. ATP + N-Acetyl-L-glutamate <=> ADP + N-Acetyl-L-glutamate 5-phosphate (R02649, EC 2.7.2.8). Catalysed by acetylglutamate kinase: argB (CD196_1902).
Step 3: N-Acetyl-L-glutamate 5-phosphate => N-Acetyl-L-glutamate 5-semialdehyde. N-Acetyl-L-glutamate 5-semialdehyde + Orthophosphate + NADP+ <=> N-Acetyl-L-glutamate 5-phosphate + NADPH + H+ (R03443, EC 1.2.1.38). Catalysed by N-acetyl-gamma-glutamyl-phosphate reductase: argC (CD196_1904).
Step 4: N-Acetyl-L-glutamate 5-semialdehyde => N-Acetylornithine. N-Acetylornithine + 2-Oxoglutarate <=> N-Acetyl-L-glutamate 5-semialdehyde + L-Glutamate (R02283, EC 2.6.1.11). Catalysed by acetylornithine/N-succinyldiaminopimelate aminotransferase: argM.
Step 5: N-Acetylornithine => L-Ornithine. N-Acetylornithine + H2O <=> Acetate + L-Ornithine (R00669, EC 3.5.1.16). Catalysed by acetylornithine deacetylase: argE (CD196_0319). Alternatively: N-Acetylornithine + L-Glutamate <=> L-Ornithine + N-Acetyl-L-glutamate (R02282, EC 2.3.1.35). Catalysed by glutamate N-acetyltransferase / amino-acid N-acetyltransferase: argJ.

## Threonine biosynthesis, aspartate => homoserine => threonine (module M00018, complete in this genome)
Step 1: L-Aspartate => 4-Phospho-L-aspartate. Reaction R00480 (dapG, lysC), as in step 1 of module M00016.
Step 2: 4-Phospho-L-aspartate => L-Aspartate 4-semialdehyde. Reaction R02291 (asd), as in step 2 of module M00016.
Step 3: L-Aspartate 4-semialdehyde => L-Homoserine. L-Homoserine + NAD+ <=> L-Aspartate 4-semialdehyde + NADH + H+ (R01773, EC 1.1.1.3). Catalysed by homoserine dehydrogenase: hom1 (CD196_1025), hom2 (CD196_1502). Alternatively: L-Homoserine + NADP+ <=> L-Aspartate 4-semialdehyde + NADPH + H+ (R01775, EC 1.1.1.3). Catalysed by homoserine dehydrogenase: hom1, hom2.
Step 4: L-Homoserine => O-Phospho-L-homoserine. ATP + L-Homoserine <=> ADP + O-Phospho-L-homoserine (R01771, EC 2.7.1.39). Catalysed by homoserine kinase: thrB (CD196_1983).
Step 5: O-Phospho-L-homoserine => L-Threonine. O-Phospho-L-homoserine + H2O <=> L-Threonine + Orthophosphate (R01466, EC 4.2.3.1). Catalysed by threonine synthase: thrC (CD196_1982).

## Pentose phosphate pathway, non-oxidative phase, fructose-6P => ribose-5P (module M00007, complete in this genome)
Step 1: D-Fructose 6-phosphate + D-Glyceraldehyde 3-phosphate <=> D-Erythrose 4-phosphate + D-Xylulose 5-phosphate (R01067, EC 2.2.1.1). Catalysed by transketolase: tkt' (CD196_2164), tkt (CD196_2165), tkt' (CD196_3249), tkt (CD196_3250).
Step 2: D-Erythrose 4-phosphate + D-Fructose 6-phosphate <=> Sedoheptulose 7-phosphate + D-Glyceraldehyde 3-phosphate. Sedoheptulose 7-phosphate + D-Glyceraldehyde 3-phosphate <=> D-Erythrose 4-phosphate + D-Fructose 6-phosphate (R08575, EC 2.2.1.2). Catalysed by transaldolase: tal1 (CD196_2172).
Step 3: Sedoheptulose 7-phosphate + D-Glyceraldehyde 3-phosphate <=> D-Ribose 5-phosphate + D-Xylulose 5-phosphate (R01641, EC 2.2.1.1). Catalysed by transketolase: tkt', tkt.
Step 4: D-Xylulose 5-phosphate <=> D-Ribulose 5-phosphate. D-Ribulose 5-phosphate <=> D-Xylulose 5-phosphate (R01529, EC 5.1.3.1). Catalysed by ribulose-phosphate 3-epimerase: rpe (CD196_2162), CD196_2414.
Step 5: D-Ribulose 5-phosphate <=> D-Ribose 5-phosphate. D-Ribose 5-phosphate <=> D-Ribulose 5-phosphate (R01056, EC 5.3.1.6). Catalysed by ribose 5-phosphate isomerase B: rpiB1 (CD196_2163), rpiB2 (CD196_3270).

## Tyrosine biosynthesis, chorismate => HPP => tyrosine (module M00025, complete in this genome)
Step 1: Chorismate <=> Prephenate (R01715, EC 5.4.99.5). Catalysed by chorismate mutase / prephenate dehydratase: pheA (CD196_1756).
Step 2: Prephenate => 3-(4-Hydroxyphenyl)pyruvate. Prephenate + NAD+ <=> 3-(4-Hydroxyphenyl)pyruvate + CO2 + NADH + H+ (R01728, EC 1.3.1.12). Catalysed by prephenate dehydrogenase: tyrC (CD196_1759).
Step 3: 3-(4-Hydroxyphenyl)pyruvate => L-Tyrosine. L-Tyrosine + 2-Oxoglutarate <=> 3-(4-Hydroxyphenyl)pyruvate + L-Glutamate (R00734, EC 2.6.1.1, 2.6.1.57, 2.6.1.9). Catalysed by aspartate aminotransferase: aspC (CD196_0117), CD196_1202; histidinol-phosphate aminotransferase: hisC (CD196_1421), CD196_2064; aromatic-amino-acid transaminase: CD196_2223; aspartate aminotransferase: CD196_2672.

## Arginine biosynthesis, ornithine => arginine (module M00844, complete in this genome)
Step 1: Carbamoyl phosphate + L-Ornithine => L-Citrulline. Carbamoyl phosphate + L-Ornithine <=> Orthophosphate + L-Citrulline (R01398, EC 2.1.3.3). Catalysed by ornithine carbamoyltransferase: argF (CD196_1900).
Step 2: L-Citrulline + L-Aspartate => N-(L-Arginino)succinate. ATP + L-Citrulline + L-Aspartate <=> AMP + Diphosphate + N-(L-Arginino)succinate (R01954, EC 6.3.4.5). Catalysed by argininosuccinate synthase: argG (CD196_1705).
Step 3: N-(L-Arginino)succinate => L-Arginine + Fumarate. N-(L-Arginino)succinate <=> Fumarate + L-Arginine (R01086, EC 4.3.2.1). Catalysed by argininosuccinate lyase: argH (CD196_2345).

## Cysteine biosynthesis, serine => cysteine (module M00021, complete in this genome)
Step 1: L-Serine => O-Acetyl-L-serine. L-Serine + Acetyl-CoA <=> O-Acetyl-L-serine + CoA (R00586, EC 2.3.1.30). Catalysed by serine O-acetyltransferase: cysA (CD196_1518).
Step 2: O-Acetyl-L-serine + Hydrogen sulfide => L-Cysteine. O-Acetyl-L-serine + Hydrogen sulfide <=> L-Cysteine + Acetate (R00897, EC 2.5.1.47). Catalysed by cysteine synthase: cysM (CD196_1517), cysK (CD196_1587).

## Valine/isoleucine biosynthesis, pyruvate => valine / 2-oxobutanoate => isoleucine (module M00019, partly present)
Step 1: Pyruvate => (S)-2-Acetolactate. (S)-2-Acetolactate + CO2 <=> 2 Pyruvate (R00226, EC 2.2.1.6). Catalysed by acetolactate synthase I/II/III large subunit: ilvB (CD196_1437).
Step 2: (S)-2-Acetolactate <=> 3-Hydroxy-3-methyl-2-oxobutanoic acid (R05071, EC 1.1.1.86). Catalysed by ketol-acid reductoisomerase: ilvC (CD196_1436).
Step 3: 3-Hydroxy-3-methyl-2-oxobutanoic acid => (R)-2,3-Dihydroxy-3-methylbutanoate. (R)-2,3-Dihydroxy-3-methylbutanoate + NADP+ <=> 3-Hydroxy-3-methyl-2-oxobutanoic acid + NADPH + H+ (R04440, EC 1.1.1.86). Catalysed by ketol-acid reductoisomerase: ilvC.
  Alternative to steps 2-3: (S)-2-Acetolactate => (R)-2,3-Dihydroxy-3-methylbutanoate. (R)-2,3-Dihydroxy-3-methylbutanoate + NADP+ <=> (S)-2-Acetolactate + NADPH + H+ (R04439, EC 1.1.1.86). Catalysed by ketol-acid reductoisomerase: ilvC.
Step 4: (R)-2,3-Dihydroxy-3-methylbutanoate => 3-Methyl-2-oxobutanoic acid. (R)-2,3-Dihydroxy-3-methylbutanoate <=> 3-Methyl-2-oxobutanoic acid + H2O (R04441, EC 4.2.1.9). Catalysed by dihydroxy-acid dehydratase: ilvD (CD196_1884).
Step 5: 3-Methyl-2-oxobutanoic acid <=> L-Valine. Reaction R01214. No gene is listed for this step.
Step 6: New starting compound: 2-Oxobutanoate => (S)-2-Aceto-2-hydroxybutanoate. Pyruvate + 2-Oxobutanoate <=> (S)-2-Aceto-2-hydroxybutanoate + CO2 (R08648, EC 2.2.1.6). Catalysed by acetolactate synthase I/II/III large subunit: ilvB.
Step 7: (S)-2-Aceto-2-hydroxybutanoate <=> (R)-3-Hydroxy-3-methyl-2-oxopentanoate (R05069, EC 1.1.1.86). Catalysed by ketol-acid reductoisomerase: ilvC.
Step 8: (R)-3-Hydroxy-3-methyl-2-oxopentanoate => (R)-2,3-Dihydroxy-3-methylpentanoate. (R)-2,3-Dihydroxy-3-methylpentanoate + NADP+ <=> (R)-3-Hydroxy-3-methyl-2-oxopentanoate + NADPH + H+ (R05068, EC 1.1.1.86). Catalysed by ketol-acid reductoisomerase: ilvC.
Step 9: (R)-2,3-Dihydroxy-3-methylpentanoate => (S)-3-Methyl-2-oxopentanoic acid. (R)-2,3-Dihydroxy-3-methylpentanoate <=> (S)-3-Methyl-2-oxopentanoic acid + H2O (R05070, EC 4.2.1.9). Catalysed by dihydroxy-acid dehydratase: ilvD.
Step 10: (S)-3-Methyl-2-oxopentanoic acid <=> L-Isoleucine. Reaction R02199. No gene is listed for this step.

## Histidine biosynthesis, PRPP => histidine (module M00026, partly present)
Step 1: 5-Phospho-alpha-D-ribose 1-diphosphate => 1-(5-Phospho-D-ribosyl)-ATP. 1-(5-Phospho-D-ribosyl)-ATP + Diphosphate <=> ATP + 5-Phospho-alpha-D-ribose 1-diphosphate (R01071, EC 2.4.2.17). Catalysed by ATP phosphoribosyltransferase: hisG (CD196_1420); ATP phosphoribosyltransferase regulatory subunit: hisZ (CD196_1419).
Step 2: 1-(5-Phospho-D-ribosyl)-ATP => Phosphoribosyl-AMP. 1-(5-Phospho-D-ribosyl)-ATP + H2O <=> Phosphoribosyl-AMP + Diphosphate (R04035, EC 3.6.1.31). Catalysed by phosphoribosyl-AMP cyclohydrolase / phosphoribosyl-ATP pyrophosphohydrolase: hisI (CD196_1426).
Step 3: Phosphoribosyl-AMP => 5-(5-Phospho-D-ribosylaminoformimino)-1-(5-phosphoribosyl)-imidazole-4-carboxamide. Phosphoribosyl-AMP + H2O <=> 5-(5-Phospho-D-ribosylaminoformimino)-1-(5-phosphoribosyl)-imidazole-4-carboxamide (R04037, EC 3.5.4.19). Catalysed by phosphoribosyl-AMP cyclohydrolase / phosphoribosyl-ATP pyrophosphohydrolase: hisI.
Step 4: 5-(5-Phospho-D-ribosylaminoformimino)-1-(5-phosphoribosyl)-imidazole-4-carboxamide <=> N-(5'-Phospho-D-1'-ribulosylformimino)-5-amino-1-(5''-phospho-D-ribosyl)-4-imidazolecarboxamide (R04640, EC 5.3.1.16). Catalysed by phosphoribosylformimino-5-aminoimidazole carboxamide ribotide isomerase: hisA (CD196_1424).
Step 5: N-(5'-Phospho-D-1'-ribulosylformimino)-5-amino-1-(5''-phospho-D-ribosyl)-4-imidazolecarboxamide => D-erythro-1-(Imidazol-4-yl)glycerol 3-phosphate. N-(5'-Phospho-D-1'-ribulosylformimino)-5-amino-1-(5''-phospho-D-ribosyl)-4-imidazolecarboxamide + L-Glutamine <=> D-erythro-1-(Imidazol-4-yl)glycerol 3-phosphate + 1-(5'-Phosphoribosyl)-5-amino-4-imidazolecarboxamide + L-Glutamate (R04558, EC 4.3.2.10). Catalysed by imidazole glycerol-phosphate synthase subunit HisF: hisF (CD196_1425); imidazole glycerol-phosphate synthase subunit HisH: hisH (CD196_1423).
Step 6: D-erythro-1-(Imidazol-4-yl)glycerol 3-phosphate => 3-(Imidazol-4-yl)-2-oxopropyl phosphate. D-erythro-1-(Imidazol-4-yl)glycerol 3-phosphate <=> 3-(Imidazol-4-yl)-2-oxopropyl phosphate + H2O (R03457, EC 4.2.1.19). Catalysed by imidazoleglycerol-phosphate dehydratase: hisB (CD196_1422).
Step 7: 3-(Imidazol-4-yl)-2-oxopropyl phosphate => L-Histidinol phosphate. L-Histidinol phosphate + 2-Oxoglutarate <=> 3-(Imidazol-4-yl)-2-oxopropyl phosphate + L-Glutamate (R03243, EC 2.6.1.9). Catalysed by histidinol-phosphate aminotransferase: hisC, CD196_2064.
Step 8: L-Histidinol phosphate => L-Histidinol. L-Histidinol phosphate + H2O <=> L-Histidinol + Orthophosphate (R03013, EC 3.1.3.15). Catalysed by histidinol-phosphatase (PHP family): hisK (CD196_0683), CD196_0950, CD196_2054.
Step 9: L-Histidinol => L-Histidinal. Reaction R03012. No gene is listed for this step.
Step 10: L-Histidinal => L-Histidine. Reaction R01163. No gene is listed for this step.

## Methionine biosynthesis, aspartate => homoserine => methionine (module M00017, partly present)
Step 1: L-Aspartate => 4-Phospho-L-aspartate. Reaction R00480 (dapG, lysC), as in step 1 of module M00016.
Step 2: 4-Phospho-L-aspartate => L-Aspartate 4-semialdehyde. Reaction R02291 (asd), as in step 2 of module M00016.
Step 3: L-Aspartate 4-semialdehyde => L-Homoserine. Reaction R01773 (hom1, hom2), as in step 3 of module M00018. Alternatively: Reaction R01775 (hom1, hom2), as in step 3 of module M00018.
Step 4: L-Homoserine => O-Succinyl-L-homoserine. Succinyl-CoA + L-Homoserine <=> CoA + O-Succinyl-L-homoserine (R01777, EC 2.3.1.46). Catalysed by homoserine O-succinyltransferase/O-acetyltransferase: metA (CD196_1745).
Step 5: O-Succinyl-L-homoserine => L-Cystathionine. Reaction R03260. No gene is listed for this step.
Step 6: From the product of step 3: L-Homoserine => O-Phospho-L-homoserine. Reaction R01771 (thrB), as in step 4 of module M00018.
Step 7: O-Phospho-L-homoserine => L-Cystathionine. Reaction R13363. No gene is listed for this step.
Step 8: L-Cystathionine => L-Homocysteine. L-Cystathionine + H2O <=> L-Homocysteine + Ammonia + Pyruvate (R01286, EC 4.4.1.13). Catalysed by cysteine-S-conjugate beta-lyase: CD196_1806, CD196_2330, CD196_2537, CD196_2575, malY (CD196_2817), CD196_3217.
Step 9: L-Homocysteine => L-Methionine. 5-Methyltetrahydrofolate + L-Homocysteine <=> Tetrahydrofolate + L-Methionine (R00946, EC 2.1.1.13). Catalysed by 5-methyltetrahydrofolate--homocysteine methyltransferase: CD196_3388.

## Shikimate pathway, phosphoenolpyruvate + erythrose-4P => chorismate (module M00022, partly present)
Step 1: Phosphoenolpyruvate + D-Erythrose 4-phosphate => 2-Dehydro-3-deoxy-D-arabino-heptonate 7-phosphate. Phosphoenolpyruvate + D-Erythrose 4-phosphate + H2O <=> 2-Dehydro-3-deoxy-D-arabino-heptonate 7-phosphate + Orthophosphate (R01826, EC 2.5.1.54). Catalysed by 3-deoxy-7-phosphoheptulonate synthase: CD196_1325, CD196_1752.
Step 2: 2-Dehydro-3-deoxy-D-arabino-heptonate 7-phosphate => 3-Dehydroquinate. 2-Dehydro-3-deoxy-D-arabino-heptonate 7-phosphate <=> 3-Dehydroquinate + Orthophosphate (R03083, EC 4.2.3.4). Catalysed by 3-dehydroquinate synthase: aroB (CD196_1753).
Step 3: 3-Dehydroquinate => 3-Dehydroshikimate. 3-Dehydroquinate <=> 3-Dehydroshikimate + H2O (R03084, EC 4.2.1.10). Catalysed by 3-dehydroquinate dehydratase I: aroD (CD196_2081).
Step 4: 3-Dehydroshikimate => Shikimate. Reaction R02413. No gene is listed for this step.
Step 5: Shikimate => Shikimate 3-phosphate. ATP + Shikimate <=> ADP + Shikimate 3-phosphate (R02412, EC 2.7.1.71). Catalysed by shikimate kinase: aroK (CD196_1758).
Step 6: Shikimate 3-phosphate => 5-O-(1-Carboxyvinyl)-3-phosphoshikimate. Phosphoenolpyruvate + Shikimate 3-phosphate <=> Orthophosphate + 5-O-(1-Carboxyvinyl)-3-phosphoshikimate (R03460, EC 2.5.1.19). Catalysed by 3-phosphoshikimate 1-carboxyvinyltransferase: aroA (CD196_1754).
Step 7: 5-O-(1-Carboxyvinyl)-3-phosphoshikimate => Chorismate. 5-O-(1-Carboxyvinyl)-3-phosphoshikimate <=> Chorismate + Orthophosphate (R01714, EC 4.2.3.5). Catalysed by chorismate synthase: aroC (CD196_1755).

## Phenylalanine biosynthesis, chorismate => phenylpyruvate => phenylalanine (module M00024, partly present)
Step 1: Chorismate => Prephenate. Reaction R01715 (pheA), as in step 1 of module M00025.
Step 2: Prephenate => Phenylpyruvate. Prephenate <=> Phenylpyruvate + H2O + CO2 (R01373, EC 4.2.1.51). Catalysed by chorismate mutase / prephenate dehydratase: pheA.
Step 3: Phenylpyruvate => L-Phenylalanine. L-Phenylalanine + 2-Oxoglutarate <=> Phenylpyruvate + L-Glutamate (R00694, EC 2.6.1.1, 2.6.1.57, 2.6.1.9). Catalysed by aspartate aminotransferase: aspC, CD196_1202; histidinol-phosphate aminotransferase: hisC, CD196_2064; aromatic-amino-acid transaminase: CD196_2223; aspartate aminotransferase: CD196_2672.

## Isoleucine biosynthesis, pyruvate => 2-oxobutanoate (module M00535, partly present)
Step 1: Pyruvate => (R)-2-Methylmalate. Reaction R07399. No gene is listed for this step.
Step 2: (R)-2-Methylmalate => 2-Methylmaleate. (R)-2-Methylmalate <=> 2-Methylmaleate + H2O (R03896, EC 4.2.1.35). Catalysed by 3-isopropylmalate/(R)-2-methylmalate dehydratase large subunit: leuC (CD196_0863); 3-isopropylmalate/(R)-2-methylmalate dehydratase small subunit: leuD (CD196_0864).
Step 3: 2-Methylmaleate => D-erythro-3-Methylmalate. 2-Methylmaleate + H2O <=> D-erythro-3-Methylmalate (R03898, EC 4.2.1.35). Catalysed by 3-isopropylmalate/(R)-2-methylmalate dehydratase large subunit: leuC; 3-isopropylmalate/(R)-2-methylmalate dehydratase small subunit: leuD.
Step 4: D-erythro-3-Methylmalate => 2-Oxobutanoate. 2-Oxobutanoate + CO2 + NADH + H+ <=> D-erythro-3-Methylmalate + NAD+ (R00994, EC 1.1.1.85). Catalysed by 3-isopropylmalate dehydrogenase: leuB (CD196_0865).

## Cysteine biosynthesis, methionine => cysteine (module M00609, partly present)
Step 1: L-Methionine => S-Adenosyl-L-methionine. Orthophosphate + Diphosphate + S-Adenosyl-L-methionine <=> ATP + L-Methionine + H2O (R00177, EC 2.5.1.6). Catalysed by S-adenosylmethionine synthetase: metE (CD196_0142).
Step 2: S-Adenosyl-L-methionine => S-Adenosyl-L-homocysteine. Reaction R10404. No gene is listed for this step.
Step 3: S-Adenosyl-L-homocysteine => S-Ribosyl-L-homocysteine. S-Adenosyl-L-homocysteine + H2O <=> S-Ribosyl-L-homocysteine + Adenine (R00194, EC 3.2.2.9). Catalysed by adenosylhomocysteine nucleosidase: mtnN (CD196_2447).
Step 4: S-Ribosyl-L-homocysteine => L-Homocysteine. S-Ribosyl-L-homocysteine <=> (S)-4,5-Dihydroxypentane-2,3-dione + L-Homocysteine (R01291, EC 4.4.1.21). Catalysed by S-ribosylhomocysteine lyase: luxS (CD196_3390).
Step 5: L-Homocysteine => L-Cystathionine. Reaction R10305. No gene is listed for this step.
Step 6: L-Cystathionine => L-Cysteine. Reaction R01001. No gene is listed for this step.

## Serine biosynthesis, glycerate-3P => serine (module M00020, partly present)
Step 1: 3-Phospho-D-glycerate <=> 3-Phosphonooxypyruvate. 3-Phospho-D-glycerate + NAD+ <=> 3-Phosphonooxypyruvate + NADH + H+ (R01513, EC 1.1.1.95). Catalysed by D-3-phosphoglycerate dehydrogenase / 2-oxoglutarate reductase: serA (CD196_0868).
Step 2: 3-Phosphonooxypyruvate <=> O-Phospho-L-serine. Reaction R04173. No gene is listed for this step.
Step 3: O-Phospho-L-serine => L-Serine. O-Phospho-L-serine + H2O <=> L-Serine + Orthophosphate (R00582, EC 3.1.3.3). Catalysed by phosphoserine phosphatase: CD196_1734.

## Formaldehyde assimilation, ribulose monophosphate pathway (module M00345, partly present)
Step 1: D-Ribulose 5-phosphate + Formaldehyde <=> D-arabino-Hex-3-ulose 6-phosphate. Reaction R05338. No gene is listed for this step.
Step 2: D-arabino-Hex-3-ulose 6-phosphate <=> D-Fructose 6-phosphate. Reaction R05339. No gene is listed for this step.
Step 3: D-Fructose 6-phosphate <=> D-Fructose 1,6-bisphosphate. ATP + D-Fructose 6-phosphate <=> ADP + D-Fructose 1,6-bisphosphate (R00756, EC 2.7.1.11). Catalysed by 6-phosphofructokinase 1: pfkA (CD196_3171); ATP-dependent phosphofructokinase / diphosphate-dependent phosphofructokinase: CD196_2901.
Step 4: D-Fructose 1,6-bisphosphate <=> D-Glyceraldehyde 3-phosphate. D-Fructose 1,6-bisphosphate <=> Glycerone phosphate + D-Glyceraldehyde 3-phosphate (R01068, EC 4.1.2.13). Catalysed by fructose-bisphosphate aldolase, class II: fba (CD196_0388), CD196_2932.

## Citrate cycle, first carbon oxidation, oxaloacetate => 2-oxoglutarate (module M00010, partly present)
Step 1: Oxaloacetate + Acetyl-CoA => Citrate. Reaction R00351. No gene is listed for this step.
Step 2: Citrate => Isocitrate. Citrate <=> cis-Aconitate + H2O (R01325, EC 4.2.1.3). Catalysed by aconitate hydratase: CD196_0782. Then: Isocitrate <=> cis-Aconitate + H2O (R01900, EC 4.2.1.3). Catalysed by aconitate hydratase: CD196_0782. Alternatively: Citrate <=> Isocitrate (R01324, EC 4.2.1.3). Catalysed by aconitate hydratase: CD196_0782.
Step 3: Isocitrate => 2-Oxoglutarate. Isocitrate + NAD+ <=> 2-Oxoglutarate + CO2 + NADH + H+ (R00709, EC 1.1.1.41). Catalysed by isocitrate dehydrogenase (NAD+): CD196_0783.

## Further reactions
  N6-Acetyl-LL-2,6-diaminoheptanedioate => LL-2,6-Diaminoheptanedioate. N6-Acetyl-LL-2,6-diaminoheptanedioate + H2O <=> Acetate + LL-2,6-Diaminoheptanedioate (R02733, EC 3.5.1.47). Catalysed by N-acetyldiaminopimelate deacetylase: CD196_3035.
  N-Acetyl-L-citrulline => L-Citrulline. N-Acetyl-L-citrulline + H2O <=> Acetate + L-Citrulline (R09107, EC 3.5.1.16). Catalysed by acetylornithine deacetylase: argE.
  L-Threonine => 2-Oxobutanoate. L-Threonine <=> 2-Oxobutanoate + Ammonia (R00996, EC 4.3.1.19). Catalysed by threonine dehydratase: tdcB (CD196_2359).
  (S)-1-Pyrroline-5-carboxylate => L-Proline. L-Proline + NADP+ <=> (S)-1-Pyrroline-5-carboxylate + NADPH + H+ (R01251, EC 1.5.1.2). Catalysed by pyrroline-5-carboxylate reductase: proC1 (CD196_1368), proC2 (CD196_3096).
  Prephenate => L-Arogenate. Oxaloacetate + L-Arogenate <=> L-Aspartate + Prephenate (R01731, EC 2.6.1.57). Catalysed by aromatic-amino-acid transaminase: CD196_2223.
  L-Arogenate => L-Phenylalanine. L-Arogenate <=> L-Phenylalanine + H2O + CO2 (R00691, EC 4.2.1.51). Catalysed by chorismate mutase / prephenate dehydratase: pheA.
  D-Ribose 5-phosphate => 5-Phospho-alpha-D-ribose 1-diphosphate. ATP + D-Ribose 5-phosphate <=> AMP + 5-Phospho-alpha-D-ribose 1-diphosphate (R01049, EC 2.7.6.1). Catalysed by ribose-phosphate pyrophosphokinase: prs (CD196_3305).
  Pyruvate => Oxaloacetate. ATP + Pyruvate + HCO3- <=> ADP + Orthophosphate + Oxaloacetate (R00344, EC 6.4.1.1). Catalysed by pyruvate carboxylase: pyc (CD196_0022).
  3-Methyl-2-oxobutanoic acid => alpha-Isopropylmalate. alpha-Isopropylmalate + CoA <=> Acetyl-CoA + 3-Methyl-2-oxobutanoic acid + H2O (R01213, EC 2.3.3.13). Catalysed by 2-isopropylmalate synthase: leuA (CD196_0862).
  alpha-Isopropylmalate => (2R,3S)-3-Isopropylmalate. (2R,3S)-3-Isopropylmalate <=> alpha-Isopropylmalate (R10170, EC 4.2.1.33). Catalysed by 3-isopropylmalate/(R)-2-methylmalate dehydratase large subunit: leuC; 3-isopropylmalate/(R)-2-methylmalate dehydratase small subunit: leuD.
  (2R,3S)-3-Isopropylmalate => 4-Methyl-2-oxopentanoate. (2R,3S)-3-Isopropylmalate + NAD+ <=> 4-Methyl-2-oxopentanoate + CO2 + NADH + H+ (R10052, EC 1.1.1.85). Catalysed by 3-isopropylmalate dehydrogenase: leuB.
  L-Aspartate <=> Oxaloacetate. L-Aspartate + 2-Oxoglutarate <=> Oxaloacetate + L-Glutamate (R00355, EC 2.6.1.1). Catalysed by aspartate aminotransferase: aspC, CD196_1202; aspartate aminotransferase: CD196_2672.
  L-Aspartate => L-Alanine. L-Aspartate <=> L-Alanine + CO2 (R00397, EC 4.1.1.12). Catalysed by aspartate 4-decarboxylase: aspD (CD196_2360).
  L-Aspartate => L-Asparagine. ATP + L-Aspartate + Ammonia <=> AMP + Diphosphate + L-Asparagine (R00483, EC 6.3.1.1). Catalysed by aspartate--ammonia ligase: asnA (CD196_2536).
  L-Aspartate => L-Asparagine. ATP + L-Aspartate + L-Glutamine + H2O <=> AMP + Diphosphate + L-Asparagine + L-Glutamate (R00578, EC 6.3.5.4). Catalysed by asparagine synthase (glutamine-hydrolysing): CD196_0376, asnB (CD196_1555).
  L-Glutamate => L-Glutamine. ATP + L-Glutamate + Ammonia <=> ADP + Orthophosphate + L-Glutamine (R00253, EC 6.3.1.2). Catalysed by glutamine synthetase: glnA (CD196_1207).
  L-Glutamine => L-Glutamate. 2 L-Glutamate + NADP+ <=> L-Glutamine + 2-Oxoglutarate + NADPH + H+ (R00114, EC 1.4.1.13). Catalysed by glutamate synthase (NADPH) small chain: aspB (CD196_1409).
  L-Threonine <=> Glycine. L-Threonine <=> Glycine + Acetaldehyde (R00751, EC 4.1.2.48). Catalysed by threonine aldolase: ltaE (CD196_2431).
  Glycine <=> L-Serine. 5,10-Methylenetetrahydrofolate + Glycine + H2O <=> Tetrahydrofolate + L-Serine (R00945, EC 2.1.2.1). Catalysed by glycine hydroxymethyltransferase: glyA (CD196_2568), glyA (CD196_2678).
  L-Serine => Pyruvate. L-Serine <=> Pyruvate + Ammonia (R00220, EC 4.3.1.17, 4.3.1.19). Catalysed by L-serine dehydratase: sdaB (CD196_3036); threonine dehydratase: tdcB.
  (S)-1-Pyrroline-5-carboxylate => L-Proline. L-Proline + NAD+ <=> (S)-1-Pyrroline-5-carboxylate + NADH + H+ (R01248, EC 1.5.1.2). Catalysed by pyrroline-5-carboxylate reductase: proC1, proC2.
  O-Phospho-L-serine => L-Cysteine. O-Phospho-L-serine + Hydrogen sulfide <=> L-Cysteine + Orthophosphate (R07274, EC 2.5.1.47). Catalysed by cysteine synthase: cysM, cysK.

## Modules complete in this genome
  Cysteine biosynthesis, serine => cysteine (M00021)
  Tyrosine biosynthesis, chorismate => HPP => tyrosine (M00025)
  Ornithine biosynthesis, glutamate => ornithine (M00028)
  Glycolysis, core module involving three-carbon compounds (M00002)
  PRPP biosynthesis, ribose-5P => PRPP (M00005)
  Pentose phosphate pathway, non-oxidative phase, fructose-6P => ribose-5P (M00007)
  Lysine biosynthesis, succinyl-DAP pathway, aspartate => lysine (M00016)
  Threonine biosynthesis, aspartate => homoserine => threonine (M00018)
  Leucine biosynthesis, 2-oxoisovalerate => 2-oxoisocaproate (M00432)
  Arginine biosynthesis, ornithine => arginine (M00844)
